Phospholipid Biosynthesis CL(16:1(9Z)/18:1(9Z)/18:1(9Z)/16:1(9Z)) (SMP0001617, PW001602)

Organism: Escherichia coli
Category: Metabolic

Description:
Phospholipids are membrane components in E. coli. The major phospholipids of E. coli are phosphatidylethanolamine, phosphatidylglycerol, and cardiolipin. All phospholipids contain sn-glycerol-3-phosphate esterified with fatty acids at the sn-1 and sn-2 positions. The reaction starts from a glycerone phosphate (dihydroxyacetone phosphate) produced in glycolysis. The glycerone phosphate is transformed into an sn-glycerol 3-phosphate (glycerol 3 phosphate) by NADPH-driven glycerol-3-phosphate dehydrogenase. sn-Glycerol 3-phosphate is transformed to a 1-acyl-sn-glycerol 3-phosphate (lysophosphatidic acid). This can be achieved by an sn-glycerol-3-phosphate acyltransferase that interacts either with a long-chain acyl-CoA or with an acyl-[acp]. The 1-acyl-sn-glycerol 3-phosphate is transformed into a 1,2-diacyl-sn-glycerol 3-phosphate (phosphatidic acid) through a 1-acylglycerol-3-phosphate O-acyltransferase. This compound is then converted into a CPD-diacylglycerol through a CTP phosphatidate cytididyltransferase. CPD-diacylglycerol can be transformed either into an L-1-phosphatidylserine or an L-1-phosphatidylglycerol-phosphate through a phosphatidylserine synthase or a phosphatidylglycerophosphate synthase, respectively. The L-1-phosphatidylserine transforms into L-1-phosphatidylethanolamine through a phosphatidylserine decarboxylase. On the other hand, L-1-phosphatidylglycerol-phosphate gets transformed into an L-1-phosphatidyl-glycerol through a phosphatidylglycerophosphatase. These 2 products combine to produce a cardiolipin and an ethanolamine. The L-1 phosphatidyl-glycerol can also interact with cardiolipin synthase resulting in a glycerol and a cardiolipin.

Reactions and transport:
1. Dihydroxyacetone phosphate + Hydrogen Ion + NADPH => NADP + Glycerol 3-phosphate; catalyst: glycerol-3-phosphate dehydrogenase (aerobic) (gpsA); EC 1.1.1.94
2. Acyl carrier protein (acpP) + Glycerol 3-phosphate => Acyl carrier protein (acpP) + LPA(18:1(9Z)/0:0); catalyst: Glycerol-3-phosphate acyltransferase (plsB)
3. LPA(18:1(9Z)/0:0) + Stearoyl-CoA => Coenzyme A + DG(19:1(9Z)/18:1(9Z)/0:0); catalyst: 1-acyl-sn-glycerol-3-phosphate acyltransferase (plsC)
4. Cytidine triphosphate + Hydrogen Ion + DG(19:1(9Z)/18:1(9Z)/0:0) => CDP-DG(19:1(9Z)/18:1(9Z)) + Pyrophosphate; catalyst: Phosphatidate cytidylyltransferase (cdsA)
5. CDP-DG(19:1(9Z)/18:1(9Z)) + Glycerol 3-phosphate => Cytidine monophosphate + Hydrogen Ion + PGP(18:1(9Z)/18:1(9Z)); catalyst: CDP-diacylglycerol--glycerol-3-phosphate 3-phosphatidyltransferase (pgsA)
6. CDP-DG(19:1(9Z)/18:1(9Z)) + L-Serine => Cytidine monophosphate + Hydrogen Ion + PS(19:iso/18:1(9Z)); catalyst: CDP-diacylglycerol--serine O-phosphatidyltransferase (pssA)
7. Acyl carrier protein (acpP) + LPA(18:1(9Z)/0:0) => Acyl carrier protein (acpP) + DG(19:1(9Z)/18:1(9Z)/0:0); catalyst: 1-acyl-sn-glycerol-3-phosphate acyltransferase (plsC)
8. Octadecenoyl-CoA (N-C18:1CoA) + Glycerol 3-phosphate => Coenzyme A + LPA(18:1(9Z)/0:0); catalyst: Glycerol-3-phosphate acyltransferase (plsB)
9. PGP(16:1(9Z)/16:1(9Z)) + Water => PG(16:1(9Z)/16:1(9Z)) + Phosphate; catalyst: phosphatidylglycerophosphatase (pgpB, pgpA)
10. 2 PG(16:1(9Z)/16:1(9Z)) => Glycerol + CL(16:1(9Z)/16:1(9Z)/16:1(9Z)/16:1(9Z)); catalyst: cardiolipin synthase (clsB, clsA)
11. Hydrogen Ion + PS(18:1(9Z)/18:1(9Z)) => Carbon dioxide + PE(18:1(9Z)/18:1(9Z)); catalyst: Phosphatidylserine decarboxylase proenzyme (psd)
12. PG(16:1(9Z)/16:1(9Z)) + PE(18:1(9Z)/18:1(9Z)) => CL(16:1(9Z)/18:1(9Z)/18:1(9Z)/16:1(9Z)) + Ethanolamine; catalyst: cardiolipin synthase c (clsC)

Linked pathways:
glycolysis and pyruvate dehydrogenase (SMP00807)

Proteins:
1-acyl-sn-glycerol-3-phosphate acyltransferase (plsC, P26647); Cardiolipin synthase (clsA, P0A6H8); Glycerol-3-phosphate dehydrogenase [NAD(P)+] (gpsA, P0A6S7); Phosphatidylglycerophosphatase A (pgpA, P18200); CDP-diacylglycerol--serine O-phosphatidyltransferase (pssA, P23830); Putative cardiolipin synthase ybhO (clsB, P0AA84); Acyl carrier protein (acpP, P0A6A8); Glycerol-3-phosphate acyltransferase (plsB, P0A7A7); CDP-diacylglycerol--glycerol-3-phosphate 3-phosphatidyltransferase (pgsA, P0ABF8); cardiolipin synthase c (clsC, P75919); Phosphatidate cytidylyltransferase (cdsA, P0ABG1); Phosphatidylserine decarboxylase proenzyme (psd, P0A8K1); Phosphatidylglycerophosphatase B (pgpB, P0A924)

Metabolites:
CDP-DG(19:1(9Z)/18:1(9Z)); CL(16:1(9Z)/16:1(9Z)/16:1(9Z)/16:1(9Z)); CL(16:1(9Z)/18:1(9Z)/18:1(9Z)/16:1(9Z)); Carbon dioxide; Coenzyme A; Cytidine monophosphate; Cytidine triphosphate; DG(19:1(9Z)/18:1(9Z)/0:0); Dihydroxyacetone phosphate; Ethanolamine; Glycerol; Glycerol 3-phosphate; Hydrogen Ion; L-Serine; LPA(18:1(9Z)/0:0); NADP; NADPH; Octadecenoyl-CoA (N-C18:1CoA); PE(18:1(9Z)/18:1(9Z)); PG(16:1(9Z)/16:1(9Z)); PGP(16:1(9Z)/16:1(9Z)); PGP(18:1(9Z)/18:1(9Z)); PS(18:1(9Z)/18:1(9Z)); PS(19:iso/18:1(9Z)); Phosphate; Pyrophosphate; Stearoyl-CoA; Water

References:
PMID 26443744